A KEGG organism pathway
Organism: Clostridium saccharolyticum WM1 (Prokaryotes > Bacteria > Clostridia > Lacrimispora)
Genes are placed on KEGG's reference pathway by orthology. The organism may not use every step.

Reaction sequence 1
1. D-Fructose 6-phosphate => D-Glucosamine 6-phosphate. L-Glutamine + D-Fructose 6-phosphate <=> L-Glutamate + D-Glucosamine 6-phosphate (R00768, EC 2.6.1.16). Catalysed by glutamine---fructose-6-phosphate transaminase (isomerizing): Closa_2018.
2. D-Glucosamine 6-phosphate => alpha-D-Glucosamine 1-phosphate. alpha-D-Glucosamine 1-phosphate <=> D-Glucosamine 6-phosphate (R02060, EC 5.4.2.10). Catalysed by phosphoglucosamine mutase: Closa_3843.
3. alpha-D-Glucosamine 1-phosphate => N-Acetyl-alpha-D-glucosamine 1-phosphate. Acetyl-CoA + alpha-D-Glucosamine 1-phosphate <=> CoA + N-Acetyl-alpha-D-glucosamine 1-phosphate (R05332, EC 2.3.1.157). Catalysed by bifunctional UDP-N-acetylglucosamine pyrophosphorylase / glucosamine-1-phosphate N-acetyltransferase: Closa_1876.
4. N-Acetyl-alpha-D-glucosamine 1-phosphate => UDP-N-acetyl-alpha-D-glucosamine. UTP + N-Acetyl-alpha-D-glucosamine 1-phosphate <=> Diphosphate + UDP-N-acetyl-alpha-D-glucosamine (R00416, EC 2.7.7.23). Catalysed by bifunctional UDP-N-acetylglucosamine pyrophosphorylase / glucosamine-1-phosphate N-acetyltransferase: Closa_1876.
5. UDP-N-acetyl-alpha-D-glucosamine => UDP-N-acetyl-3-(1-carboxyvinyl)-D-glucosamine. Phosphoenolpyruvate + UDP-N-acetyl-alpha-D-glucosamine <=> UDP-N-acetyl-3-(1-carboxyvinyl)-D-glucosamine + Orthophosphate (R00660, EC 2.5.1.7). Catalysed by UDP-N-acetylglucosamine 1-carboxyvinyltransferase: Closa_2459, Closa_3991.
6. UDP-N-acetyl-3-(1-carboxyvinyl)-D-glucosamine => UDP-N-acetylmuramate. UDP-N-acetylmuramate + NAD+ <=> UDP-N-acetyl-3-(1-carboxyvinyl)-D-glucosamine + NADH + H+ (R03191, EC 1.3.1.98). Catalysed by UDP-N-acetylmuramate dehydrogenase: Closa_1085. Alternatively: UDP-N-acetylmuramate + NADP+ <=> UDP-N-acetyl-3-(1-carboxyvinyl)-D-glucosamine + NADPH + H+ (R03192, EC 1.3.1.98). Catalysed by UDP-N-acetylmuramate dehydrogenase: Closa_1085.

Reaction sequence 2
1. D-Glucose 1-phosphate => dTDP-glucose. dTTP + D-Glucose 1-phosphate <=> Diphosphate + dTDP-glucose (R02328, EC 2.7.7.24). Catalysed by glucose-1-phosphate thymidylyltransferase: Closa_0399.
2. dTDP-glucose => dTDP-4-oxo-6-deoxy-D-glucose. dTDP-glucose <=> dTDP-4-oxo-6-deoxy-D-glucose + H2O (R06513, EC 4.2.1.46). Catalysed by dTDP-glucose 4,6-dehydratase: Closa_0400.
3. dTDP-4-oxo-6-deoxy-D-glucose <=> dTDP-4-dehydro-beta-L-rhamnose (R06514, EC 5.1.3.13). Catalysed by dTDP-4-dehydrorhamnose 3,5-epimerase: Closa_3477, Closa_3805.
4. dTDP-4-dehydro-beta-L-rhamnose => dTDP-L-rhamnose. dTDP-L-rhamnose + NADP+ <=> dTDP-4-dehydro-beta-L-rhamnose + NADPH + H+ (R02777, EC 1.1.1.133). Catalysed by dTDP-4-dehydrorhamnose reductase: Closa_0401, Closa_0657.

Reaction sequence 3
1. Sedoheptulose 7-phosphate <=> D-glycero-alpha-D-manno-Heptose 7-phosphate (R09769, EC 5.3.1.28). Catalysed by D-sedoheptulose 7-phosphate isomerase: Closa_3475, Closa_3796.
2. D-glycero-alpha-D-manno-Heptose 7-phosphate => D-glycero-alpha-D-manno-Heptose 1,7-bisphosphate. D-glycero-alpha-D-manno-Heptose 7-phosphate + ATP <=> D-glycero-alpha-D-manno-Heptose 1,7-bisphosphate + ADP (R09770, EC 2.7.1.168). Catalysed by D-glycero-alpha-D-manno-heptose-7-phosphate kinase: Closa_3476, Closa_3798.
3. D-glycero-alpha-D-manno-Heptose 1,7-bisphosphate => D-glycero-alpha-D-manno-Heptose 1-phosphate. D-glycero-alpha-D-manno-Heptose 1,7-bisphosphate + H2O <=> D-glycero-alpha-D-manno-Heptose 1-phosphate + Orthophosphate (R09771, EC 3.1.3.83). Catalysed by D-glycero-D-manno-heptose 1,7-bisphosphate phosphatase: Closa_3797.
4. D-glycero-alpha-D-manno-Heptose 1-phosphate => GDP-D-glycero-alpha-D-manno-heptose. D-glycero-alpha-D-manno-Heptose 1-phosphate + GTP <=> GDP-D-glycero-alpha-D-manno-heptose + Diphosphate (R09772, EC 2.7.7.71). Catalysed by D-glycero-alpha-D-manno-heptose 1-phosphate guanylyltransferase: Closa_3799.

Reaction sequence 4
1. alpha-D-Galactose => alpha-D-Galactose 1-phosphate. ATP + alpha-D-Galactose <=> ADP + alpha-D-Galactose 1-phosphate (R01092, EC 2.7.1.6). Catalysed by galactokinase: Closa_3204.
2. alpha-D-Galactose 1-phosphate => UDP-alpha-D-galactose. UDP-glucose + alpha-D-Galactose 1-phosphate <=> D-Glucose 1-phosphate + UDP-alpha-D-galactose (R00955, EC 2.7.7.12). Catalysed by UDPglucose--hexose-1-phosphate uridylyltransferase: Closa_2146.

Reaction sequence 5
1. UDP-glucose <=> UDP-alpha-D-galactose (R00291, EC 5.1.3.2). Catalysed by UDP-glucose 4-epimerase: Closa_3987.
2. UDP-alpha-D-galactose <=> UDP-alpha-D-galactofuranose (R00505, EC 5.4.99.9). Catalysed by UDP-galactopyranose mutase: Closa_3832.

Reaction sequence 6 (genes listed for only part of it)
1. D-Glucose 1-phosphate => CDP-glucose. CTP + D-Glucose 1-phosphate <=> Diphosphate + CDP-glucose (R00956, EC 2.7.7.33). Catalysed by glucose-1-phosphate cytidylyltransferase: Closa_0494.
2. CDP-glucose => CDP-4-dehydro-6-deoxy-D-glucose. CDP-glucose <=> CDP-4-dehydro-6-deoxy-D-glucose + H2O (R02426, EC 4.2.1.45). Catalysed by CDP-glucose 4,6-dehydratase: Closa_0495.
3. CDP-4-dehydro-6-deoxy-D-glucose => CDP-4-dehydro-3,6-dideoxy-D-glucose. CDP-4-dehydro-3,6-dideoxy-D-glucose + NAD+ + H2O <=> CDP-4-dehydro-6-deoxy-D-glucose + NADH + H+ (R03391, EC 1.17.1.1). Catalysed by CDP-4-dehydro-6-deoxyglucose reductase, E1: Closa_0496. Alternatively: CDP-4-dehydro-3,6-dideoxy-D-glucose + NADP+ + H2O <=> CDP-4-dehydro-6-deoxy-D-glucose + NADPH + H+ (R03392, EC 1.17.1.1). Catalysed by CDP-4-dehydro-6-deoxyglucose reductase, E1: Closa_0496.
4. CDP-4-dehydro-3,6-dideoxy-D-glucose => CDP-abequose. Reaction R08711. No gene is listed for this step.

Reaction sequence 7 (genes listed for only part of it)
1. alpha-D-Glucose => alpha-D-Glucose 6-phosphate. ATP + alpha-D-Glucose <=> ADP + alpha-D-Glucose 6-phosphate (R01786, EC 2.7.1.2). Catalysed by glucokinase: Closa_0073, Closa_1915.
2. alpha-D-Glucose 6-phosphate => D-Glucose 1-phosphate. D-Glucose 1-phosphate <=> alpha-D-Glucose 6-phosphate (R00959, EC 5.4.2.2). Catalysed by phosphoglucomutase: Closa_0391, Closa_2990.
3. D-Glucose 1-phosphate => UDP-glucose. Reaction R00289. No gene is listed for this step.

Further reactions
  Sedoheptulose 7-phosphate <=> D-glycero-beta-D-manno-Heptose 7-phosphate (R05645, EC 5.3.1.28). Catalysed by D-sedoheptulose 7-phosphate isomerase: Closa_3475, Closa_3796.
  D-glycero-beta-D-manno-Heptose 1,7-bisphosphate => D-glycero-beta-D-manno-Heptose 1-phosphate. D-glycero-beta-D-manno-Heptose 1,7-bisphosphate + H2O <=> D-glycero-beta-D-manno-Heptose 1-phosphate + Orthophosphate (R05647, EC 3.1.3.82). Catalysed by D-glycero-D-manno-heptose 1,7-bisphosphate phosphatase: Closa_3797.
  UDP-N-acetyl-2-amino-2-deoxy-D-glucuronate => UDP-2-acetamido-2-deoxy-alpha-D-ribo-hex-3-uluronate. UDP-N-acetyl-2-amino-2-deoxy-D-glucuronate + NAD+ <=> UDP-2-acetamido-2-deoxy-alpha-D-ribo-hex-3-uluronate + NADH + H+ (R10140, EC 1.1.1.335). Catalysed by UDP-N-acetyl-2-amino-2-deoxyglucuronate dehydrogenase: Closa_0342.
  D-Fructose 6-phosphate <=> D-Mannose 6-phosphate. D-Mannose 6-phosphate <=> D-Fructose 6-phosphate (R00772, EC 5.3.1.8). Catalysed by mannose-6-phosphate isomerase: Closa_2875.
  UDP-glucuronate => UDP-D-xylose. UDP-glucuronate <=> UDP-D-xylose + CO2 (R01384, EC 4.1.1.35). Catalysed by UDP-glucuronate decarboxylase: Closa_0572.
  2,4-Diacetamido-2,4,6-trideoxy-D-mannopyranose => N,N'-Diacetyllegionaminate. 2,4-Diacetamido-2,4,6-trideoxy-D-mannopyranose + Phosphoenolpyruvate + H2O <=> N,N'-Diacetyllegionaminate + Orthophosphate (R10304, EC 2.5.1.101). Catalysed by N,N'-diacetyllegionaminate synthase: Closa_2917.
  UDP-N-acetyl-alpha-D-glucosamine <=> UDP-N-acetyl-D-mannosamine (R00420, EC 5.1.3.14). Catalysed by UDP-N-acetylglucosamine 2-epimerase (non-hydrolysing): Closa_2918.
  D-Glucose 1-phosphate => ADP-glucose. ATP + D-Glucose 1-phosphate <=> Diphosphate + ADP-glucose (R00948, EC 2.7.7.27). Catalysed by glucose-1-phosphate adenylyltransferase: Closa_0120, Closa_0121.
  alpha-D-Glucose 6-phosphate <=> D-Fructose 6-phosphate (R13199, EC 5.3.1.9). Catalysed by glucose-6-phosphate isomerase: Closa_0057.
  UDP-L-arabinose <=> UDP-L-arabinofuranose (R09009, EC 5.4.99.9). Catalysed by UDP-galactopyranose mutase: Closa_3832.
  D-Fructose => D-Fructose 6-phosphate. ATP + D-Fructose <=> ADP + D-Fructose 6-phosphate (R00760, EC 2.7.1.4). Catalysed by fructokinase: Closa_2874.

The pathway described above: Biosynthesis of nucleotide sugars - Clostridium saccharolyticum WM1
KEGG pathway csh01250
Class: Pathway map

Modules complete in this genome
  UDP-Gal biosynthesis, Gal => UDP-Gal (M00554)
  dTDP-L-Rha biosynthesis, Glc-1P => dTDP-L-Rha (M00793)
  UDP-GlcNAc biosynthesis, prokaryotes, Fru-6P => UDP-GlcNAc (M00909)
  UDP-MurNAc biosynthesis, Fru-6P => UDP-MurNAc (M00995)
  GDP-DDmanHep biosynthesis, sedoheptulose-7P => GDP-DDmanHep (M01028)
  UDP-Galf biosynthesis, UDP-Glc => UDP-Galf (M01004)
